One subsystem of Thiomicrospira denitrificans ATCC 33889 SEED model (ModelSEED/ProjectNotebooks), a genome-scale metabolic model of Sulfurimonas denitrificans DSM 1251: 8 reactions and 6 genes.

1. GTP 7,8-8,9-dihydrolase (pyrophosphate-forming), EC 3.5.4.25
   3 H2O + GTP → PPi + Formate + H+ + 2,5-Diamino-6-(5'-phosphoribosylamino)-4-pyrimidineone  (cytosol)
   Genes: peg.1480

2. 2,5-Diamino-6-hydroxy-4-(5-phosphoribosylamino)-pyrimidine, EC 3.5.4.26
   H2O + H+ + 2,5-Diamino-6-(5'-phosphoribosylamino)-4-pyrimidineone → NH3 + 5-Amino-6--5-phosphoribosylaminouracil  (cytosol)
   Genes: peg.2040

3. 5-amino-6-(5-phosphoribitylamino)uracil:NADP+ 1'-oxidoreductase, EC 1.1.1.193
   NADP + 5-Amino-6--5-phosphoribitylaminouracil ⇌ NADPH + H+ + 5-Amino-6--5-phosphoribosylaminouracil  (cytosol)
   Genes: peg.2040

4. 3,4-Dihydroxy-2-butanone 4-phosphate synthase, EC 4.1.99.12
   D-Ribulose5-phosphate → Formate + H+ + 3-4-dihydroxy-2-butanone4-phosphate  (cytosol)
   Genes: peg.1480 and peg.354

5. 6,7-Dimethyl-8-(1-D-ribityl)lumazine:6,7-dimethyl-8-(1-D-ribityl), EC 2.5.1.9
   4--1-D-Ribitylamino-5-aminouracil + 3-4-dihydroxy-2-butanone4-phosphate ⇌ 2 H2O + Phosphate + H+ + 6-7-Dimethyl-8--1-D-ribityllumazine  (cytosol)
   Genes: peg.1498

6. 6,7-Dimethyl-8-(1-D-ribityl)lumazine:6,7-dimethyl-8-(1-D-ribityl), EC 2.5.1.9
   2 6-7-Dimethyl-8--1-D-ribityllumazine → Riboflavin + 4--1-D-Ribitylamino-5-aminouracil  (cytosol)
   Genes: peg.464

7. ATP:riboflavin 5'-phosphotransferase, EC 2.7.1.26
   ATP + Riboflavin ⇌ ADP + FMN  (cytosol)
   Genes: peg.596

8. ATP:FMN adenylyltransferase, EC 2.7.7.2
   ATP + FMN → PPi + FAD  (cytosol)
   Genes: peg.596

Subsystem: Riboflavin, FMN and FAD metabolism